One subsystem of RM11 (cdanielmachado/yeast_36_strains), a genome-scale metabolic model of Saccharomyces cerevisiae S288C: 6 reactions and 2 genes.
The model file names no subsystems; reactions are grouped by the subsystem or pathway that their identifiers have in BiGG, VMH, KEGG or MetaCyc, so a group may be only a fragment of its pathway.

1. 4 Hydroxyphenylpyruvateoxygen oxidoreductase, EC 1.13.11.27
   3-(4-Hydroxyphenyl)pyruvate + O2 => CO2 + Homogentisate  (cytosol)

2. Homogentisateoxygen 1 2 oxidoreductase  decyclizing, EC 1.13.11.5
   Homogentisate + O2 => 4 Maleylacetoacetate + H+  (cytosol)

3. Maleylacetoacetate isomerase, EC 5.2.1.2
   4 Maleylacetoacetate => 4 Fumarylacetoacetate  (cytosol)

4. Fumarylacetoacetase, EC 3.7.1.2
   4 Fumarylacetoacetate + H2O => Acetoacetate + Fumarate + H+  (cytosol)

5. Formaldehyde dehydrogenase, EC 1.1.1.284, 1.2.1.1
   Formaldehyde + Reduced glutathione + NAD+ <=> S-Formylglutathione + H+ + NADH  (cytosol)
   Genes: SFA1 [YDL168W]

6. Tyrosine transaminase  irreversible  mitochondrial, EC 2.6.1.1, 2.6.1.5, 2.6.1.57
   3-(4-Hydroxyphenyl)pyruvate + L-Glutamate => 2-Oxoglutarate + L-Tyrosine  (mitochondria)
   Genes: AAT1 [YKL106W]

Genes: SFA1, AAT1

Subsystem: Tyrosine metabolism